Degradation of aromatic compounds - Kingella potus
KEGG pathway kpot01220
Organism: Kingella potus (Prokaryotes > Bacteria > Betaproteobacteria > Kingella)
Genes are placed on KEGG's reference pathway by orthology. The organism may not use every step.
Class: Pathway map

Reactions:
* Phenol => 4-Hydroxybenzoate. 4-Hydroxybenzoate <=> Phenol + CO2 (R01238, EC 4.1.1.61). Catalysed by flavin prenyltransferase: LVJ84_13255.
* 4-Hydroxyphenylacetate => 3,4-Dihydroxyphenylacetate. 4-Hydroxyphenylacetate + Oxygen + NADH + H+ <=> 3,4-Dihydroxyphenylacetate + NAD+ + H2O (R02698, EC 1.14.14.9). Catalysed by flavin reductase (NADH): hpaC (LVJ84_13080).
